Pseudomonas_aeruginosa_X78812_SEED_model (liaochen1988/Source_code_for_Pseudomonas_Metabolomics_Paper): Terpenoid backbone biosynthesis
Organism: Pseudomonas aeruginosa
13 reactions and 8 genes.
The model file names no subsystems; reactions are grouped by the subsystem or pathway that their identifiers have in BiGG, VMH, KEGG or MetaCyc, so a group may be only a fragment of its pathway.

1. dimethyallyl diphosphate:NADP+ oxidoreductase (rxn04996_c0), EC 1.17.1.2
   NADPH + H+ + 1-Hydroxy-2-methyl-2-butenyl 4-diphosphate → H2O + NADP + DMAPP  (cytosol_0)
   Genes: fig|287.6638.peg.4830

2. Dimethylallyl-diphosphate:isopentenyl-diphosphate (rxn01213_c0), EC 2.5.1.1
   Isopentenyldiphosphate + DMAPP → PPi + H+ + Geranyldiphosphate  (cytosol_0)
   Genes: unknown genes and fig|287.6638.peg.951

3. Geranyl-diphosphate:isopentenyl-diphosphate geranyltrans-transferase (rxn01466_c0), EC 2.5.1.10
   Isopentenyldiphosphate + Geranyldiphosphate → PPi + H+ + Farnesyldiphosphate  (cytosol_0)
   Genes: (unknown gene and fig|287.6638.peg.951 and unknown genes or fig|287.6638.peg.951

4. Undecaprenyl diphosphate synthase (rxn09345_c0), EC 2.5.1.31
   8 Isopentenyldiphosphate + Farnesyldiphosphate ⇌ 8 PPi + 8 H+ + Bactoprenyl diphosphate  (cytosol_0)
   Genes: fig|287.6638.peg.1366

5. 2E 6E farnesyl diphosphate isopentenyl diphosphate farnesyltranstransferase adding 3 isopentenyl units (rxn13477_c0), EC 2.5.1.83
   3 Isopentenyldiphosphate + Farnesyldiphosphate → 3 H+ + 3 PPi + all-trans-Hexaprenyl diphosphate  (cytosol_0)
   Genes: unknown gene

6. 1-Deoxy-D-xylulose-5-phosphate isomeroreductase (rxn03958_c0), EC 1.1.1.267
   NADP + 2-C-methyl-D-erythritol4-phosphate ⇌ NADPH + H+ + 1-deoxy-D-xylulose5-phosphate  (cytosol_0)
   Genes: fig|287.6638.peg.1368

7. 1-hydroxy-2-methyl-2-(E)-butenyl 4-diphosphate reductase (dmpp) (rxn08352_c0), EC 1.17.1.2
   NADH + H+ + 1-Hydroxy-2-methyl-2-butenyl 4-diphosphate → H2O + NAD + DMAPP  (cytosol_0)
   Genes: fig|287.6638.peg.4830

8. ATP:(R)-mevalonate 5-phosphotransferase (rxn01607_c0), EC 2.7.1.36
   ATP + Mevalonic acid ⇌ ADP + H+ + 5-phosphomevalonate  (cytosol_0)
   Genes: fig|287.6638.peg.2745

9. isopentenyl diphosphate NAD oxidoreductase (rxn08756_c0), EC 1.17.1.2
   NADH + H+ + 1-Hydroxy-2-methyl-2-butenyl 4-diphosphate → H2O + NAD + Isopentenyldiphosphate  (cytosol_0)
   Genes: fig|287.6638.peg.4830

10. CTP: 2-C-Methyl-D-erythritol 4-phosphate cytidylyltransferase (rxn03907_c0), EC 2.7.7.60
   CTP + 2-C-methyl-D-erythritol4-phosphate ⇌ PPi + 4--cytidine5-diphospho-2-C-methyl-D-erythritol  (cytosol_0)
   Genes: fig|287.6638.peg.1385

11. ATP 4 Cytidine 5 diphospho 2 C methyl D erythritol 2 phosphotransferase (rxn03908_c0), EC 2.7.1.148
   ATP + 4--cytidine5-diphospho-2-C-methyl-D-erythritol ⇌ ADP + H+ + 2-phospho-4--cytidine5-diphospho-2-C-methyl-D-erythritol  (cytosol_0)
   Genes: fig|287.6638.peg.4951

12. 2 Phospho 4 cytidine 5 diphospho 2 C methyl D erythritol CMP lyase cyclizing (rxn03910_c0), EC 4.6.1.12
   2-phospho-4--cytidine5-diphospho-2-C-methyl-D-erythritol ⇌ CMP + 2-C-methyl-D-erythritol2-4-cyclodiphosphate  (cytosol_0)
   Genes: fig|287.6638.peg.1391

13. isopentenyl-diphosphate:NAD(P)+ oxidoreductase (rxn04113_c0), EC 1.17.1.2
   NADPH + H+ + 1-Hydroxy-2-methyl-2-butenyl 4-diphosphate → H2O + NADP + Isopentenyldiphosphate  (cytosol_0)
   Genes: fig|287.6638.peg.4830